Exchange and demand reactions in an organism or community that the file does not name
Subsystem of Sporosarcina_sp_MAG_01_testmultiplegenomes (TheMEMOLab/SalmonMicrobialGenomeAtlas_SMGA), a genome-scale metabolic model of an organism or community that the file does not name. It holds 4 reactions.

Boundary reactions, extracellular space, both ways: Methane; Ectoine; Enterochelin; Fe-enterobactin.